Transport, extracellular in an organism or community that the file does not name
Subsystem of TannulataAnkara (maureencarey/paradigm), a genome-scale metabolic model of an organism or community that the file does not name. It holds 55 reactions and 6 genes.
The model file names no subsystems; reactions are grouped by the subsystem or pathway that their identifiers have in BiGG, VMH, KEGG or MetaCyc, so a group may be only a fragment of its pathway.

1. CAATPS
   ATP [cytosol] + 2 Calcium [cytosol] + H2O [cytosol] → ADP [cytosol] + 2 Calcium [extracellular space] + H+ [extracellular space] + Phosphate [cytosol]
   Genes: TA13655-t26_1-p1

2. Aminophospholipid translocase (pe1801829Z12Z), extracellular (PE1801829Z12Zt)
   ATP [cytosol] + H2O [cytosol] + Phosphatidylethanolamine (18:0/18:2(9Z,12Z)) [cytosol] → ADP [cytosol] + H+ [cytosol] + Phosphatidylethanolamine (18:0/18:2(9Z,12Z)) [extracellular space] + Phosphate [cytosol]
   Genes: TA04770-t26_1-p1

3. Aminophospholipid translocase (pe18111Z1829Z12Z), extracellular (PE18111Z1829Z12Zt)
   ATP [cytosol] + H2O [cytosol] + Phosphatidylethanolamine (18:1(11Z)/18:2(9Z,12Z)) [cytosol] → ADP [cytosol] + H+ [cytosol] + Phosphatidylethanolamine (18:1(11Z)/18:2(9Z,12Z)) [extracellular space] + Phosphate [cytosol]
   Genes: TA04770-t26_1-p1

4. Aminophospholipid translocase (pe18111Z1835Z9Z12Z), extracellular (PE18111Z1835Z9Z12Zt)
   ATP [cytosol] + H2O [cytosol] + Phosphatidylethanolamine (18:1(11Z)/18:3(5Z,9Z,12Z)) [cytosol] → ADP [cytosol] + H+ [cytosol] + Phosphatidylethanolamine (18:1(11Z)/18:3(5Z,9Z,12Z)) [extracellular space] + Phosphate [cytosol]
   Genes: TA04770-t26_1-p1

5. Aminophospholipid translocase (pe1819Z1819Z), extracellular (PE1819Z1819Zt)
   ATP [cytosol] + H2O [cytosol] + Phosphatidylethanolamine (18:1(9Z)/18:1(9Z)) [cytosol] → ADP [cytosol] + H+ [cytosol] + Phosphatidylethanolamine (18:1(9Z)/18:1(9Z)) [extracellular space] + Phosphate [cytosol]
   Genes: TA04770-t26_1-p1

6. Aminophospholipid translocase (pe1819Z1845Z9Z12Z15Z), extracellular (PE1819Z1845Z9Z12Z15Zt)
   ATP [cytosol] + H2O [cytosol] + Phosphatidylethanolamine (18:1(9Z)/18:4(5Z,9Z,12Z,15Z)) [cytosol] → ADP [cytosol] + H+ [cytosol] + Phosphatidylethanolamine (18:1(9Z)/18:4(5Z,9Z,12Z,15Z)) [extracellular space] + Phosphate [cytosol]
   Genes: TA04770-t26_1-p1

7. Aminophospholipid translocase (pgp18111Z160), extracellular (PGP18111Z160t)
   ATP [cytosol] + H2O [cytosol] + Phosphatidylglycerophosphate (1-(11Z)-octadecenoyl,2-hexadecanoyl, 18:1(11Z)/16:0) [cytosol] → ADP [cytosol] + H+ [cytosol] + Phosphatidylglycerophosphate (1-(11Z)-octadecenoyl,2-hexadecanoyl, 18:1(11Z)/16:0) [extracellular space] + Phosphate [cytosol]
   Genes: TA04770-t26_1-p1

8. D fructose transport in via proton symport (FRUt2)
   D-Fructose [extracellular space] + H+ [extracellular space] → D-Fructose [cytosol] + H+ [cytosol]
   Genes: TA16160-t26_1-p1

9. Aminophospholipid translocase (pail1819Z160), extracellular (PAIL1819Z160t)
   ATP [cytosol] + H2O [cytosol] + 1-Phosphatidyl-D-myo-inositol (1-(9Z)-octadecenoyl,2-hexadecanoyl, 18:1(9Z)/16:0) [cytosol] → ADP [cytosol] + H+ [cytosol] + 1-Phosphatidyl-D-myo-inositol (1-(9Z)-octadecenoyl,2-hexadecanoyl, 18:1(9Z)/16:0) [extracellular space] + Phosphate [cytosol]
   Genes: TA04770-t26_1-p1

10. Aminophospholipid translocase (pe1801819Z), extracellular (PE1801819Zt)
   ATP [cytosol] + H2O [cytosol] + Phosphatidylethanolamine (18:0/18:1(9Z)) [cytosol] → ADP [cytosol] + H+ [cytosol] + Phosphatidylethanolamine (18:0/18:1(9Z)) [extracellular space] + Phosphate [cytosol]
   Genes: TA04770-t26_1-p1

11. Aminophospholipid translocase (pe1819Z1829Z12Z), extracellular (PE1819Z1829Z12Zt)
   ATP [cytosol] + H2O [cytosol] + Phosphatidylethanolamine (18:1(9Z)/18:2(9Z,12Z)) [cytosol] → ADP [cytosol] + H+ [cytosol] + Phosphatidylethanolamine (18:1(9Z)/18:2(9Z,12Z)) [extracellular space] + Phosphate [cytosol]
   Genes: TA04770-t26_1-p1

12. Aminophospholipid translocase (pg18111Z160), extracellular (PG18111Z160t)
   ATP [cytosol] + H2O [cytosol] + Phosphatidylglycerol (1-(11Z)-octadecenoyl,2-hexadecanoyl, 18:1(11Z)/16:0) [cytosol] → ADP [cytosol] + H+ [cytosol] + Phosphatidylglycerol (1-(11Z)-octadecenoyl,2-hexadecanoyl, 18:1(11Z)/16:0) [extracellular space] + Phosphate [cytosol]
   Genes: TA04770-t26_1-p1

13. Aminophospholipid translocase (pg1819Z160), extracellular (PG1819Z160t)
   ATP [cytosol] + H2O [cytosol] + Phosphatidylglycerol (1-(9Z)-octadecenoyl,2-hexadecanoyl, 18:1(9Z)/16:0) [cytosol] → ADP [cytosol] + H+ [cytosol] + Phosphatidylglycerol (1-(9Z)-octadecenoyl,2-hexadecanoyl, 18:1(9Z)/16:0) [extracellular space] + Phosphate [cytosol]
   Genes: TA04770-t26_1-p1

14. Aminophospholipid translocase (pgp1819Z160), extracellular (PGP1819Z160t)
   ATP [cytosol] + H2O [cytosol] + Phosphatidylglycerophosphate (1-(9Z)-octadecenoyl,2-hexadecanoyl, 18:1(9Z)/16:0) [cytosol] → ADP [cytosol] + H+ [cytosol] + Phosphatidylglycerophosphate (1-(9Z)-octadecenoyl,2-hexadecanoyl, 18:1(9Z)/16:0) [extracellular space] + Phosphate [cytosol]
   Genes: TA04770-t26_1-p1

15. Acetate reversible transport via proton symport (ACt2r)
   Acetate [extracellular space] + H+ [extracellular space] → Acetate [cytosol] + H+ [cytosol]
   Genes: TA04385-t26_1-p1

16. Glucose transport  uniport (GLCt1)
   D-Glucose [extracellular space] → D-Glucose [cytosol]
   Genes: TA16160-t26_1-p1

17. D mannose transport in via proton symport (MANt2)
   H+ [extracellular space] + D-Mannose [extracellular space] → H+ [cytosol] + D-Mannose [cytosol]
   Genes: TA16160-t26_1-p1

18. Phosphate reversible transport via symport (PIt2r)
   H+ [extracellular space] + Phosphate [extracellular space] → H+ [cytosol] + Phosphate [cytosol]
   Genes: TA13530-t26_1-p1

19. Ferrous iron uptake (GTP-dependent), plasma membrane (FE2GTPabc)
   Fe2+ [extracellular space] + GTP [cytosol] + H2O [cytosol] → Fe2+ [cytosol] + GDP [cytosol] + H+ [cytosol] + Phosphate [cytosol]
   Genes: TA04910-t26_1-p1

20. Aminophospholipid translocase (pe1801835Z9Z12Z), extracellular (PE1801835Z9Z12Zt)
   ATP [cytosol] + H2O [cytosol] + Phosphatidylethanolamine (18:0/18:3(5Z,9Z,12Z)) [cytosol] → ADP [cytosol] + H+ [cytosol] + Phosphatidylethanolamine (18:0/18:3(5Z,9Z,12Z)) [extracellular space] + Phosphate [cytosol]
   Genes: TA04770-t26_1-p1

21. Aminophospholipid translocase (pe1801845Z9Z12Z15Z), extracellular (PE1801845Z9Z12Z15Zt)
   ATP [cytosol] + H2O [cytosol] + Phosphatidylethanolamine (18:0/18:4(5Z,9Z,12Z,15Z)) [cytosol] → ADP [cytosol] + H+ [cytosol] + Phosphatidylethanolamine (18:0/18:4(5Z,9Z,12Z,15Z)) [extracellular space] + Phosphate [cytosol]
   Genes: TA04770-t26_1-p1

22. Aminophospholipid translocase (pe18111Z1819Z), extracellular (PE18111Z1819Zt)
   ATP [cytosol] + H2O [cytosol] + Phosphatidylethanolamine (18:1(11Z)/18:1(9Z)) [cytosol] → ADP [cytosol] + H+ [cytosol] + Phosphatidylethanolamine (18:1(11Z)/18:1(9Z)) [extracellular space] + Phosphate [cytosol]
   Genes: TA04770-t26_1-p1

23. Aminophospholipid translocase (pe18111Z1845Z9Z12Z15Z), extracellular (PE18111Z1845Z9Z12Z15Zt)
   ATP [cytosol] + H2O [cytosol] + Phosphatidylethanolamine (18:1(11Z)/18:4(5Z,9Z,12Z,15Z)) [cytosol] → ADP [cytosol] + H+ [cytosol] + Phosphatidylethanolamine (18:1(11Z)/18:4(5Z,9Z,12Z,15Z)) [extracellular space] + Phosphate [cytosol]
   Genes: TA04770-t26_1-p1

24. Aminophospholipid translocase (pe1829Z12Z1835Z9Z12Z), extracellular (PE1829Z12Z1835Z9Z12Zt)
   ATP [cytosol] + H2O [cytosol] + Phosphatidylethanolamine (18:2(9Z,12Z)/18:3(5Z,9Z,12Z)) [cytosol] → ADP [cytosol] + H+ [cytosol] + Phosphatidylethanolamine (18:2(9Z,12Z)/18:3(5Z,9Z,12Z)) [extracellular space] + Phosphate [cytosol]
   Genes: TA04770-t26_1-p1

25. ATPase  cytosolic (ATPS), EC 3.6.4.11, 3.6.3.27, 3.6.4.2, 3.6.3.15, 3.6.4.4, 3.6.3.12, 3.6.3.20, 3.6.4.9, 3.6.3.25, 3.6.3.28, 3.6.3.22, 3.6.3.5, 3.6.3.37, 3.6.3.50, 3.6.3.51, 3.6.3.6, 3.6.3.7, 3.6.4.12, 3.6.3.46, 3.6.4.3, 3.6.4.6, 3.6.3.1, 3.6.3.9, 3.6.3.19, 3.6.3.39, 3.6.3.54, 3.6.4.10, 3.6.1.3, 3.6.4.8, 3.6.3.38, 3.6.3.26, 3.6.3.3, 3.6.3.2, 3.6.3.23, 3.6.3.21, 3.6.3.29, 3.6.3.42, 3.6.3.17, 3.6.3.40, 3.6.3.32, 3.6.3.43, 3.6.3.47, 3.6.3.30, 3.6.3.31, 3.6.3.44, 3.6.3.4, 3.6.1.8, 3.6.3.48, 3.6.3.53, 3.6.4.1, 3.6.3.8, 3.6.4.5, 3.6.3.18, 3.6.3.24, 3.6.1.5, 3.6.3.36, 3.6.3.14, 3.6.3.34, 3.6.3.41, 3.6.3.35, 3.6.4.7, 3.6.3.33, 3.6.3.52, 3.6.4.13, 3.6.3.10, 3.6.3.11, 3.6.3.16, 3.6.1.15, 3.6.3.49
   ATP [cytosol] + H2O [cytosol] → ADP [cytosol] + H+ [extracellular space] + Phosphate [cytosol]
   Genes: TA13655-t26_1-p1

26. Aminophospholipid translocase (pail18111Z160), extracellular (PAIL18111Z160t)
   ATP [cytosol] + H2O [cytosol] + 1-Phosphatidyl-D-myo-inositol (1-(11Z)-octadecenoyl,2-hexadecanoyl, 18:1(11Z)/16:0) [cytosol] → ADP [cytosol] + H+ [cytosol] + 1-Phosphatidyl-D-myo-inositol (1-(11Z)-octadecenoyl,2-hexadecanoyl, 18:1(11Z)/16:0) [extracellular space] + Phosphate [cytosol]
   Genes: TA04770-t26_1-p1

27. Aminophospholipid translocase (pe1819Z1835Z9Z12Z), extracellular (PE1819Z1835Z9Z12Zt)
   ATP [cytosol] + H2O [cytosol] + Phosphatidylethanolamine (18:1(9Z)/18:3(5Z,9Z,12Z)) [cytosol] → ADP [cytosol] + H+ [cytosol] + Phosphatidylethanolamine (18:1(9Z)/18:3(5Z,9Z,12Z)) [extracellular space] + Phosphate [cytosol]
   Genes: TA04770-t26_1-p1

28. Heme Transport by ABCg2 (PHEMEABCte)
   ATP [cytosol] + H2O [cytosol] + Protoheme C34H30FeN4O4 [cytosol] → ADP [cytosol] + H+ [cytosol] + Protoheme C34H30FeN4O4 [extracellular space] + Phosphate [cytosol]

29. Uptake of uptake of Hexadecanoate by the enterocytes by the enterocytes (TTDCAFATPc)
   ATP [cytosol] + Coenzyme A [cytosol] + Tetradecanoate (n-C14:0) [extracellular space] → AMP [cytosol] + Diphosphate [cytosol] + Tetradecanoyl-CoA (n-C14:0CoA) [cytosol]

30. Uptake of Hexadecanoate by the enterocytes (PALFATPtc), EC 6.2.1.3
   ATP [cytosol] + Coenzyme A [cytosol] + Hexadecanoate (n-C16:0) [extracellular space] → AMP [cytosol] + Palmitoyl-CoA (n-C16:0CoA) [cytosol] + Diphosphate [cytosol]

31. D-glucose transport in via proton symport (GLCt2)
   D-Glucose [extracellular space] + H+ [extracellular space] → D-Glucose [cytosol] + H+ [cytosol]

32. ATP-binding Cassette (ABC) TCDB:3.A.1.208.15 (r1530)
   ATP [cytosol] + Reduced glutathione [cytosol] + H2O [cytosol] → ADP [cytosol] + Reduced glutathione [extracellular space] + H+ [cytosol] + Phosphate [cytosol]

33. Phosphate transport in/out via Na+ symporter (PIt8)
   1.5 Sodium [extracellular space] + Phosphate [extracellular space] → 1.5 Sodium [cytosol] + Phosphate [cytosol]

34. D-galactose transport  via proton symport (GALt2_2)
   D-Galactose [extracellular space] + 2 H+ [extracellular space] → D-Galactose [cytosol] + 2 H+ [cytosol]

35. Phosphate transport in/out via two Na+ symporter (PIt9)
   2 Sodium [extracellular space] + Phosphate [extracellular space] → 2 Sodium [cytosol] + Phosphate [cytosol]

36. Ca ATPase (CAATPS_1)
   ATP [cytosol] + Calcium [cytosol] + H2O [cytosol] → ADP [cytosol] + Calcium [extracellular space] + H+ [extracellular space] + Phosphate [cytosol]

37. D-glucose transport in via proton symport (GLCt2_2)
   D-Glucose [extracellular space] + 2 H+ [extracellular space] → D-Glucose [cytosol] + 2 H+ [cytosol]

38. Alpha ketoglutaratemalate transporter (AKGMAL)
   2-Oxoglutarate [cytosol] + L-Malate [extracellular space] → 2-Oxoglutarate [extracellular space] + L-Malate [cytosol]

39. Transport of Oxaloacetate, Proton Symport (OAAt_1)
   H+ [cytosol] + Oxaloacetate [cytosol] → H+ [extracellular space] + Oxaloacetate [extracellular space]

40. Active transport (r1162)
   ATP [cytosol] + H2O [cytosol] + Sulfate [cytosol] → ADP [cytosol] + H+ [cytosol] + Phosphate [cytosol] + Sulfate [extracellular space]

41. LYStiDF (LYSt5r)
   L-Lysine [extracellular space] → L-Lysine [cytosol]

42. Octadecenoate  n C181  transport in via uniport (OCDCEAt)
   Octadecenoate (n-C18:1) [extracellular space] ⇌ Octadecenoate (n-C18:1) [cytosol]

43. PAP reversible uniport (PAPt)
   Adenosine 3',5'-bisphosphate [extracellular space] ⇌ Adenosine 3',5'-bisphosphate [cytosol]

44. ARGtiDF (ARGt5r)
   L-Arginine [extracellular space] → L-Arginine [cytosol]

45. Oxidized glutathione irreversible uniport (GTHOXti)
   Oxidized glutathione [extracellular space] → Oxidized glutathione [cytosol]

46. ATP-binding Cassette (ABC) TCDB:3.A.1.211.1 (r1527)
   ATP [cytosol] + Decanoate (n-C10:0) [cytosol] + H2O [cytosol] → ADP [cytosol] + Decanoate (n-C10:0) [extracellular space] + H+ [cytosol] + Phosphate [cytosol]

47. L-histidine transport via diffusion (extracellular to cytosol) (HIStiDF)
   L-Histidine [extracellular space] → L-Histidine [cytosol]

48. Octadecanoate  n C180  transport in via uniport (OCDCAt)
   Octadecanoate (n-C18:0) [extracellular space] ⇌ Octadecanoate (n-C18:0) [cytosol]

49. RTOTAL transport (RTOTALt)
   Rtotal c [extracellular space] → Rtotal c [cytosol]

50. S adenosyl L methionine transport in via proton symport (AMETt2)
   S-Adenosyl-L-methionine [extracellular space] + H+ [extracellular space] → S-Adenosyl-L-methionine [cytosol] + H+ [cytosol]

51. Transport of Hexanoate (N-C6:0), Extracellular (HXAt3)
   Hexanoate (n-C6:0) [cytosol] → Hexanoate (n-C6:0) [extracellular space]

52. Proposed Fatty Acid Transporter (FAT) TCDB:4.C.1.1.5 (r2444)
   Dodecanoate (n-C12:0) [extracellular space] → Dodecanoate (n-C12:0) [cytosol]

53. Octanoate transport via diffusion (OCTAt)
   Octanoate (n-C8:0) [extracellular space] ⇌ Octanoate (n-C8:0) [cytosol]

54. ABC bile acid transporter (TCHOLAt3)
   ATP [cytosol] + H2O [cytosol] + Taurocholic acid [cytosol] → ADP [cytosol] + H+ [cytosol] + Phosphate [cytosol] + Taurocholic acid [extracellular space]

55. Bile Acid Transport by ABCa8 (TCHOLABCtc)
   ATP [cytosol] + H2O [cytosol] + Taurocholic acid [extracellular space] → ADP [cytosol] + H+ [cytosol] + Phosphate [cytosol] + Taurocholic acid [cytosol]